# Metabolic pathways - Georhizobium profundi (part 3 of 8)
KEGG pathway abaw01100
Organism: Georhizobium profundi (Prokaryotes > Bacteria > Alphaproteobacteria > Georhizobium)
Projected from a reference pathway through KEGG orthologs, so not all of it need apply to this organism.

Serine biosynthesis, glycerate-3P => serine (module M00020, complete in this genome)
Step 1: 3-Phospho-D-glycerate <=> 3-Phosphonooxypyruvate. 3-Phospho-D-glycerate + NAD+ <=> 3-Phosphonooxypyruvate + NADH + H+ (R01513, EC 1.1.1.95). Catalysed by D-3-phosphoglycerate dehydrogenase / 2-oxoglutarate reductase: D5400_19175.
Step 2: 3-Phosphonooxypyruvate <=> O-Phospho-L-serine. O-Phospho-L-serine + 2-Oxoglutarate <=> 3-Phosphonooxypyruvate + L-Glutamate (R04173, EC 2.6.1.52). Catalysed by phosphoserine aminotransferase: D5400_19180.
Step 3: O-Phospho-L-serine <=> L-Serine. O-Phospho-L-serine + H2O <=> L-Serine + Orthophosphate (R00582, EC 3.1.3.3). Catalysed by phosphoserine phosphatase: serB (D5400_08605).

C10-C20 isoprenoid biosynthesis, bacteria (module M00364, complete in this genome)
Step 1: Dimethylallyl diphosphate + Isopentenyl diphosphate <=> Geranyl diphosphate. Dimethylallyl diphosphate + Isopentenyl diphosphate <=> Diphosphate + Geranyl diphosphate (R01658, EC 2.5.1.1). Catalysed by farnesyl diphosphate synthase: D5400_04640; geranylgeranyl diphosphate synthase, type II: D5400_04845.
Step 2: Geranyl diphosphate + Isopentenyl diphosphate <=> trans,trans-Farnesyl diphosphate. Geranyl diphosphate + Isopentenyl diphosphate <=> Diphosphate + trans,trans-Farnesyl diphosphate (R02003, EC 2.5.1.10). Catalysed by farnesyl diphosphate synthase: D5400_04640; geranylgeranyl diphosphate synthase, type II: D5400_04845.
Step 3: trans,trans-Farnesyl diphosphate + Isopentenyl diphosphate <=> Geranylgeranyl diphosphate. trans,trans-Farnesyl diphosphate + Isopentenyl diphosphate <=> Diphosphate + Geranylgeranyl diphosphate (R02061, EC 2.5.1.29). Catalysed by geranylgeranyl diphosphate synthase, type II: D5400_04845.

Proline biosynthesis, glutamate => proline (module M00015, complete in this genome)
Step 1: L-Glutamate <=> L-Glutamyl 5-phosphate. ATP + L-Glutamate <=> ADP + L-Glutamyl 5-phosphate (R00239, EC 2.7.2.11). Catalysed by glutamate 5-kinase: D5400_03455.
Step 2: L-Glutamyl 5-phosphate <=> L-Glutamate 5-semialdehyde. L-Glutamate 5-semialdehyde + Orthophosphate + NADP+ <=> L-Glutamyl 5-phosphate + NADPH + H+ (R03313, EC 1.2.1.41). Catalysed by glutamate-5-semialdehyde dehydrogenase: D5400_03460.
Step 3: L-Glutamate 5-semialdehyde <=> (S)-1-Pyrroline-5-carboxylate. L-Glutamate 5-semialdehyde <=> (S)-1-Pyrroline-5-carboxylate + H2O (R03314). Non-enzymatic.
Step 4: (S)-1-Pyrroline-5-carboxylate <=> L-Proline. L-Proline + NADP+ <=> (S)-1-Pyrroline-5-carboxylate + NADPH + H+ (R01251, EC 1.5.1.2). Catalysed by pyrroline-5-carboxylate reductase: D5400_07730.

Propanoyl-CoA metabolism, propanoyl-CoA => succinyl-CoA (module M00741, complete in this genome)
Step 1: Propanoyl-CoA <=> (S)-Methylmalonyl-CoA. ATP + Propanoyl-CoA + HCO3- <=> ADP + Orthophosphate + (S)-Methylmalonyl-CoA (R01859, EC 6.4.1.3). Catalysed by propionyl-CoA carboxylase alpha subunit: D5400_12435; propionyl-CoA carboxylase beta subunit: D5400_11355.
Step 2: (S)-Methylmalonyl-CoA <=> (R)-Methylmalonyl-CoA. (R)-Methylmalonyl-CoA <=> (S)-Methylmalonyl-CoA (R02765, EC 5.1.99.1). Catalysed by methylmalonyl-CoA/ethylmalonyl-CoA epimerase: mce (D5400_14520).
Step 3: (R)-Methylmalonyl-CoA <=> Succinyl-CoA (R00833, EC 5.4.99.2). Catalysed by methylmalonyl-CoA mutase: D5400_16765, D5400_16770.

UDP-Glc biosynthesis, Glc => UDP-Glc (module M00549, complete in this genome)
Step 1: alpha-D-Glucose <=> alpha-D-Glucose 6-phosphate. ATP + alpha-D-Glucose <=> ADP + alpha-D-Glucose 6-phosphate (R01786, EC 2.7.1.2). Catalysed by glucokinase: D5400_00290.
Step 2: alpha-D-Glucose 6-phosphate <=> D-Glucose 1-phosphate. D-Glucose 1-phosphate <=> alpha-D-Glucose 6-phosphate (R00959, EC 5.4.2.2). Catalysed by phosphoglucomutase: D5400_07405.
Step 3: D-Glucose 1-phosphate <=> UDP-glucose. UTP + D-Glucose 1-phosphate <=> Diphosphate + UDP-glucose (R00289, EC 2.7.7.9). Catalysed by UTP--glucose-1-phosphate uridylyltransferase: D5400_16230, galU (D5400_19600).

Betaine biosynthesis, choline => betaine (module M00555, complete in this genome)
Step 1: Choline <=> Betaine aldehyde. Choline + Acceptor <=> Betaine aldehyde + Reduced acceptor (R01025, EC 1.1.99.1). Catalysed by choline dehydrogenase: betA (D5400_08180).
Step 2: Betaine aldehyde <=> Betaine. Betaine aldehyde + NAD+ + H2O <=> Betaine + NADH + 2 H+ (R02565, EC 1.2.1.8). Catalysed by betaine-aldehyde dehydrogenase: D5400_08175. Alternatively: Betaine aldehyde + NADP+ + H2O <=> Betaine + NADPH + 2 H+ (R02566, EC 1.2.1.8). Catalysed by betaine-aldehyde dehydrogenase: D5400_08175.

Phthalate degradation, phthalate => protocatechuate (module M00623, complete in this genome)
Step 1: Phthalate <=> cis-4,5-Dihydroxycyclohexa-1(6),2-diene-1,2-dicarboxylate. Phthalate + Oxygen + NADH + H+ <=> cis-4,5-Dihydroxycyclohexa-1(6),2-diene-1,2-dicarboxylate + NAD+ (R03630, EC 1.14.12.7). Catalysed by phthalate 4,5-dioxygenase: D5400_03680, D5400_20255; phthalate 4,5-dioxygenase reductase component: D5400_03685, D5400_20250.
Step 2: cis-4,5-Dihydroxycyclohexa-1(6),2-diene-1,2-dicarboxylate <=> 4,5-Dihydroxyphthalate. cis-4,5-Dihydroxycyclohexa-1(6),2-diene-1,2-dicarboxylate + NAD+ <=> 4,5-Dihydroxyphthalate + NADH + H+ (R05275, EC 1.3.1.64). Catalysed by phthalate 4,5-cis-dihydrodiol dehydrogenase: D5400_03690, D5400_20245.
Step 3: 4,5-Dihydroxyphthalate <=> 3,4-Dihydroxybenzoate. 4,5-Dihydroxyphthalate <=> 3,4-Dihydroxybenzoate + CO2 (R01635, EC 4.1.1.55). Catalysed by 4,5-dihydroxyphthalate decarboxylase: D5400_03695, D5400_20240.

Phosphatidylcholine (PC) biosynthesis, PE => PC (module M00091, complete in this genome)
Step 1: Phosphatidylethanolamine <=> Phosphatidyl-N-methylethanolamine. S-Adenosyl-L-methionine + Phosphatidylethanolamine <=> S-Adenosyl-L-homocysteine + Phosphatidyl-N-methylethanolamine (R02056, EC 2.1.1.17). Catalysed by phosphatidylethanolamine/phosphatidyl-N-methylethanolamine N-methyltransferase: D5400_01030, D5400_01270, D5400_07930.
Step 2: Phosphatidyl-N-methylethanolamine <=> Phosphatidyl-N-dimethylethanolamine. S-Adenosyl-L-methionine + Phosphatidyl-N-methylethanolamine <=> S-Adenosyl-L-homocysteine + Phosphatidyl-N-dimethylethanolamine (R03424, EC 2.1.1.71). Catalysed by phosphatidylethanolamine/phosphatidyl-N-methylethanolamine N-methyltransferase: D5400_01030, D5400_01270, D5400_07930.
Step 3: Phosphatidyl-N-dimethylethanolamine <=> Phosphatidylcholine. S-Adenosyl-L-methionine + Phosphatidyl-N-dimethylethanolamine <=> S-Adenosyl-L-homocysteine + Phosphatidylcholine (R01320, EC 2.1.1.71). Catalysed by phosphatidylethanolamine/phosphatidyl-N-methylethanolamine N-methyltransferase: D5400_01030, D5400_01270, D5400_07930.

Phosphatidylethanolamine (PE) biosynthesis, PA => PS => PE (module M00093, complete in this genome)
Step 1: Phosphatidate <=> CDP-diacylglycerol. CTP + Phosphatidate <=> Diphosphate + CDP-diacylglycerol (R01799, EC 2.7.7.41). Catalysed by phosphatidate cytidylyltransferase: D5400_13180.
Step 2: CDP-diacylglycerol <=> Phosphatidylserine. CDP-diacylglycerol + L-Serine <=> CMP + Phosphatidylserine (R01800, EC 2.7.8.8). Catalysed by CDP-diacylglycerol---serine O-phosphatidyltransferase: pssA (D5400_15380).
Step 3: Phosphatidylserine <=> Phosphatidylethanolamine. Phosphatidylserine <=> Phosphatidylethanolamine + CO2 (R02055, EC 4.1.1.65). Catalysed by phosphatidylserine decarboxylase: D5400_15385.

Arginine biosynthesis, ornithine => arginine (module M00844, complete in this genome)
Step 1: Carbamoyl phosphate + L-Ornithine <=> L-Citrulline. Carbamoyl phosphate + L-Ornithine <=> Orthophosphate + L-Citrulline (R01398, EC 2.1.3.3). Catalysed by ornithine carbamoyltransferase: argF (D5400_05330).
Step 2: L-Citrulline + L-Aspartate <=> N-(L-Arginino)succinate. ATP + L-Citrulline + L-Aspartate <=> AMP + Diphosphate + N-(L-Arginino)succinate (R01954, EC 6.3.4.5). Catalysed by argininosuccinate synthase: D5400_03015.
Step 3: N-(L-Arginino)succinate <=> L-Arginine + Fumarate. N-(L-Arginino)succinate <=> Fumarate + L-Arginine (R01086, EC 4.3.2.1). Catalysed by argininosuccinate lyase: argH (D5400_20910).

Cysteine biosynthesis, serine => cysteine (module M00021, complete in this genome)
Step 1: L-Serine <=> O-Acetyl-L-serine. L-Serine + Acetyl-CoA <=> O-Acetyl-L-serine + CoA (R00586, EC 2.3.1.30). Catalysed by serine O-acetyltransferase: cysE (D5400_13385).
Step 2: O-Acetyl-L-serine + Hydrogen sulfide <=> L-Cysteine. O-Acetyl-L-serine + Hydrogen sulfide <=> L-Cysteine + Acetate (R00897, EC 2.5.1.47). Catalysed by cysteine synthase: D5400_13900.

Polyamine biosynthesis, arginine => ornithine => putrescine (module M00134, complete in this genome)
Step 1: L-Arginine <=> L-Ornithine. L-Arginine + H2O <=> L-Ornithine + Urea (R00551, EC 3.5.3.1). Catalysed by arginase: rocF (D5400_18025).
Step 2: L-Ornithine <=> Putrescine. L-Ornithine <=> Putrescine + CO2 (R00670, EC 4.1.1.17). Catalysed by ornithine decarboxylase: D5400_08235, D5400_19850.

Glutathione biosynthesis, glutamate => glutathione (module M00118, complete in this genome)
Step 1: L-Glutamate <=> gamma-L-Glutamyl-L-cysteine. ATP + L-Glutamate + L-Cysteine <=> ADP + Orthophosphate + gamma-L-Glutamyl-L-cysteine (R00894, EC 6.3.2.2). Catalysed by glutamate---cysteine ligase: D5400_14700.
Step 2: gamma-L-Glutamyl-L-cysteine <=> Glutathione. ATP + gamma-L-Glutamyl-L-cysteine + Glycine <=> ADP + Orthophosphate + Glutathione (R00497, EC 6.3.2.3). Catalysed by glutathione synthase: D5400_01760.

CAM (Crassulacean acid metabolism), light (module M00169, complete in this genome)
Step 1: (S)-Malate <=> Pyruvate + CO2. (S)-Malate + NADP+ <=> Pyruvate + CO2 + NADPH + H+ (R00216, EC 1.1.1.40). Catalysed by malate dehydrogenase (oxaloacetate-decarboxylating)(NADP+): D5400_00345, D5400_10945.
Step 2: Pyruvate <=> Phosphoenolpyruvate. ATP + Pyruvate + Orthophosphate <=> AMP + Phosphoenolpyruvate + Diphosphate (R00206, EC 2.7.9.1). Catalysed by pyruvate, orthophosphate dikinase: D5400_17200.

Proline degradation, proline => glutamate (module M00970, complete in this genome)
Step 1: L-Proline <=> (S)-1-Pyrroline-5-carboxylate. L-Proline + Quinone <=> (S)-1-Pyrroline-5-carboxylate + Hydroquinone (R01253, EC 1.5.5.2). Catalysed by RHH-type transcriptional regulator, proline utilization regulon repressor / proline dehydrogenase / delta 1-pyrroline-5-carboxylate dehydrogenase: putA (D5400_07445).
Step 2: (S)-1-Pyrroline-5-carboxylate <=> L-Glutamate 5-semialdehyde. L-Glutamate 5-semialdehyde <=> (S)-1-Pyrroline-5-carboxylate + H2O (R03314). Non-enzymatic.
Step 3: L-Glutamate 5-semialdehyde <=> L-Glutamate. L-Glutamate 5-semialdehyde + NADP+ + H2O <=> L-Glutamate + NADPH + H+ (R13148, EC 1.2.1.88). Catalysed by RHH-type transcriptional regulator, proline utilization regulon repressor / proline dehydrogenase / delta 1-pyrroline-5-carboxylate dehydrogenase: putA.

UDP-GlcA/GalA biosynthesis, UDP-Glc => UDP-GlcA => UDP-GalA (module M00999, complete in this genome)
Step 1: UDP-glucose <=> UDP-glucuronate. UDP-glucose + H2O + 2 NAD+ <=> UDP-glucuronate + 2 NADH + 2 H+ (R00286, EC 1.1.1.22). Catalysed by UDPglucose 6-dehydrogenase: D5400_06225.
Step 2: UDP-glucuronate <=> UDP-D-galacturonate (R01385, EC 5.1.3.6). Catalysed by UDP-glucuronate 4-epimerase: D5400_17910.

UDP-Galf biosynthesis, UDP-Glc => UDP-Galf (module M01004, complete in this genome)
Step 1: UDP-glucose <=> UDP-alpha-D-galactose (R00291, EC 5.1.3.2). Catalysed by UDP-glucose 4-epimerase: D5400_03550, galE (D5400_03835), D5400_06205.
Step 2: UDP-alpha-D-galactose <=> UDP-alpha-D-galactofuranose (R00505, EC 5.4.99.9). Catalysed by UDP-galactopyranose mutase: glf (D5400_20110).

GDP-Man biosynthesis, Fru-6P => GDP-Man (module M01000, complete in this genome)
Step 1: D-Fructose 6-phosphate <=> D-Mannose 6-phosphate. Reaction R00772. No gene is listed for this step.
Step 2: D-Mannose 6-phosphate <=> D-Mannose 1-phosphate (R01818, EC 5.4.2.8). Catalysed by phosphomannomutase: D5400_06295.
Step 3: D-Mannose 1-phosphate <=> GDP-mannose. GTP + D-Mannose 1-phosphate <=> Diphosphate + GDP-mannose (R00885, EC 2.7.7.13). Catalysed by mannose-1-phosphate guanylyltransferase: D5400_06300.

beta-Oxidation (module M00087, partly present)
Step 1: Palmitoyl-CoA <=> trans-Hexadec-2-enoyl-CoA. Palmitoyl-CoA + FAD <=> trans-Hexadec-2-enoyl-CoA + FADH2 (R01279, EC 1.3.8.7, 1.3.8.8). Catalysed by acyl-CoA dehydrogenase: D5400_02115, D5400_04400, D5400_09390, D5400_21120; long-chain-acyl-CoA dehydrogenase: D5400_05440.
Step 2: trans-Hexadec-2-enoyl-CoA <=> (S)-3-Hydroxyhexadecanoyl-CoA. (S)-3-Hydroxyhexadecanoyl-CoA <=> trans-Hexadec-2-enoyl-CoA + H2O (R04738, EC 4.2.1.17). Catalysed by enoyl-CoA hydratase: D5400_21190; 3-hydroxyacyl-CoA dehydrogenase / enoyl-CoA hydratase / 3-hydroxybutyryl-CoA epimerase: D5400_05430.
Step 3: (S)-3-Hydroxyhexadecanoyl-CoA <=> 3-Oxopalmitoyl-CoA. (S)-3-Hydroxyhexadecanoyl-CoA + NAD+ <=> 3-Oxopalmitoyl-CoA + NADH + H+ (R04737, EC 1.1.1.35). Catalysed by 3-hydroxyacyl-CoA dehydrogenase / enoyl-CoA hydratase / 3-hydroxybutyryl-CoA epimerase: D5400_05430; 3-hydroxyacyl-CoA dehydrogenase: D5400_06495.
Step 4: 3-Oxopalmitoyl-CoA <=> Tetradecanoyl-CoA + Acetyl-CoA. Reaction R03991. No gene is listed for this step.
Step 5: Tetradecanoyl-CoA <=> trans-Tetradec-2-enoyl-CoA. Tetradecanoyl-CoA + FAD <=> trans-Tetradec-2-enoyl-CoA + FADH2 (R03990, EC 1.3.8.7, 1.3.8.8). Catalysed by acyl-CoA dehydrogenase: D5400_02115, D5400_04400, D5400_09390, D5400_21120; long-chain-acyl-CoA dehydrogenase: D5400_05440.
Step 6: trans-Tetradec-2-enoyl-CoA <=> (S)-3-Hydroxytetradecanoyl-CoA. (S)-3-Hydroxytetradecanoyl-CoA <=> trans-Tetradec-2-enoyl-CoA + H2O (R04740, EC 4.2.1.17). Catalysed by enoyl-CoA hydratase: D5400_21190; 3-hydroxyacyl-CoA dehydrogenase / enoyl-CoA hydratase / 3-hydroxybutyryl-CoA epimerase: D5400_05430.
Step 7: (S)-3-Hydroxytetradecanoyl-CoA <=> 3-Oxotetradecanoyl-CoA. (S)-3-Hydroxytetradecanoyl-CoA + NAD+ <=> 3-Oxotetradecanoyl-CoA + NADH (R04739, EC 1.1.1.35). Catalysed by 3-hydroxyacyl-CoA dehydrogenase / enoyl-CoA hydratase / 3-hydroxybutyryl-CoA epimerase: D5400_05430; 3-hydroxyacyl-CoA dehydrogenase: D5400_06495.
Step 8: 3-Oxotetradecanoyl-CoA <=> Lauroyl-CoA + Acetyl-CoA. Reaction R03858. No gene is listed for this step.
Step 9: Lauroyl-CoA <=> 2-trans-Dodecenoyl-CoA. Lauroyl-CoA + FAD <=> 2-trans-Dodecenoyl-CoA + FADH2 (R03857, EC 1.3.8.7, 1.3.8.8). Catalysed by acyl-CoA dehydrogenase: D5400_02115, D5400_04400, D5400_09390, D5400_21120; long-chain-acyl-CoA dehydrogenase: D5400_05440.
Step 10: 2-trans-Dodecenoyl-CoA <=> (S)-3-Hydroxydodecanoyl-CoA. (S)-3-Hydroxydodecanoyl-CoA <=> 2-trans-Dodecenoyl-CoA + H2O (R04170, EC 4.2.1.17). Catalysed by enoyl-CoA hydratase: D5400_21190; 3-hydroxyacyl-CoA dehydrogenase / enoyl-CoA hydratase / 3-hydroxybutyryl-CoA epimerase: D5400_05430.
Step 11: (S)-3-Hydroxydodecanoyl-CoA <=> 3-Oxododecanoyl-CoA. (S)-3-Hydroxydodecanoyl-CoA + NAD+ <=> 3-Oxododecanoyl-CoA + NADH + H+ (R04741, EC 1.1.1.35). Catalysed by 3-hydroxyacyl-CoA dehydrogenase / enoyl-CoA hydratase / 3-hydroxybutyryl-CoA epimerase: D5400_05430; 3-hydroxyacyl-CoA dehydrogenase: D5400_06495.
Step 12: 3-Oxododecanoyl-CoA <=> Decanoyl-CoA + Acetyl-CoA. Reaction R04742. No gene is listed for this step.
Step 13: Decanoyl-CoA <=> trans-Dec-2-enoyl-CoA. Decanoyl-CoA + FAD <=> trans-Dec-2-enoyl-CoA + FADH2 (R04754, EC 1.3.8.7, 1.3.8.8). Catalysed by acyl-CoA dehydrogenase: D5400_02115, D5400_04400, D5400_09390, D5400_21120; long-chain-acyl-CoA dehydrogenase: D5400_05440.
Step 14: trans-Dec-2-enoyl-CoA <=> (S)-Hydroxydecanoyl-CoA. (S)-Hydroxydecanoyl-CoA <=> trans-Dec-2-enoyl-CoA + H2O (R04744, EC 4.2.1.17). Catalysed by enoyl-CoA hydratase: D5400_21190; 3-hydroxyacyl-CoA dehydrogenase / enoyl-CoA hydratase / 3-hydroxybutyryl-CoA epimerase: D5400_05430.
Step 15: (S)-Hydroxydecanoyl-CoA <=> 3-Oxodecanoyl-CoA. (S)-Hydroxydecanoyl-CoA + NAD+ <=> 3-Oxodecanoyl-CoA + NADH + H+ (R04743, EC 1.1.1.35). Catalysed by 3-hydroxyacyl-CoA dehydrogenase: D5400_06495.
Step 16: 3-Oxodecanoyl-CoA <=> Octanoyl-CoA + Acetyl-CoA. Reaction R03778. No gene is listed for this step.
Step 17: Octanoyl-CoA <=> trans-Oct-2-enoyl-CoA. Octanoyl-CoA + FAD <=> trans-Oct-2-enoyl-CoA + FADH2 (R03777, EC 1.3.8.7, 1.3.8.8). Catalysed by acyl-CoA dehydrogenase: D5400_02115, D5400_04400, D5400_09390, D5400_21120; long-chain-acyl-CoA dehydrogenase: D5400_05440.
Step 18: trans-Oct-2-enoyl-CoA <=> (S)-3-Hydroxyoctanoyl-CoA. (S)-3-Hydroxyoctanoyl-CoA <=> trans-Oct-2-enoyl-CoA + H2O (R04746, EC 4.2.1.17). Catalysed by enoyl-CoA hydratase: D5400_21190; 3-hydroxyacyl-CoA dehydrogenase / enoyl-CoA hydratase / 3-hydroxybutyryl-CoA epimerase: D5400_05430.
Step 19: (S)-3-Hydroxyoctanoyl-CoA <=> 3-Oxooctanoyl-CoA. (S)-3-Hydroxyoctanoyl-CoA + NAD+ <=> 3-Oxooctanoyl-CoA + NADH + H+ (R04745, EC 1.1.1.35). Catalysed by 3-hydroxyacyl-CoA dehydrogenase / enoyl-CoA hydratase / 3-hydroxybutyryl-CoA epimerase: D5400_05430; 3-hydroxyacyl-CoA dehydrogenase: D5400_06495.
Step 20: 3-Oxooctanoyl-CoA <=> Hexanoyl-CoA + Acetyl-CoA. Reaction R04747. No gene is listed for this step.
Step 21: Hexanoyl-CoA <=> trans-Hex-2-enoyl-CoA. Hexanoyl-CoA + FAD <=> trans-Hex-2-enoyl-CoA + FADH2 (R04751, EC 1.3.8.7, 1.3.8.8). Catalysed by acyl-CoA dehydrogenase: D5400_02115, D5400_04400, D5400_09390, D5400_21120; long-chain-acyl-CoA dehydrogenase: D5400_05440.
Step 22: trans-Hex-2-enoyl-CoA <=> (S)-Hydroxyhexanoyl-CoA. (S)-Hydroxyhexanoyl-CoA <=> trans-Hex-2-enoyl-CoA + H2O (R04749, EC 4.2.1.17). Catalysed by enoyl-CoA hydratase: D5400_21190; 3-hydroxyacyl-CoA dehydrogenase / enoyl-CoA hydratase / 3-hydroxybutyryl-CoA epimerase: D5400_05430.
Step 23: (S)-Hydroxyhexanoyl-CoA <=> 3-Oxohexanoyl-CoA. (S)-Hydroxyhexanoyl-CoA + NAD+ <=> 3-Oxohexanoyl-CoA + NADH + H+ (R04748, EC 1.1.1.35). Catalysed by 3-hydroxyacyl-CoA dehydrogenase / enoyl-CoA hydratase / 3-hydroxybutyryl-CoA epimerase: D5400_05430; 3-hydroxyacyl-CoA dehydrogenase: D5400_06495.
Step 24: 3-Oxohexanoyl-CoA <=> Butanoyl-CoA + Acetyl-CoA. Acetyl-CoA + Butanoyl-CoA <=> CoA + 3-Oxohexanoyl-CoA (R01177, EC 2.3.1.9). Catalysed by acetyl-CoA C-acetyltransferase: D5400_04675, D5400_05435, D5400_18610.
Step 25: Butanoyl-CoA <=> Crotonoyl-CoA. Butanoyl-CoA + FAD <=> FADH2 + Crotonoyl-CoA (R01175, EC 1.3.8.7). Catalysed by acyl-CoA dehydrogenase: D5400_02115, D5400_04400, D5400_09390, D5400_21120.
Step 26: Crotonoyl-CoA <=> (S)-3-Hydroxybutanoyl-CoA. (S)-3-Hydroxybutanoyl-CoA <=> Crotonoyl-CoA + H2O (R03026, EC 4.2.1.17). Catalysed by enoyl-CoA hydratase: D5400_21190; 3-hydroxyacyl-CoA dehydrogenase / enoyl-CoA hydratase / 3-hydroxybutyryl-CoA epimerase: D5400_05430.
Step 27: (S)-3-Hydroxybutanoyl-CoA <=> Acetoacetyl-CoA. (S)-3-Hydroxybutanoyl-CoA + NAD+ <=> Acetoacetyl-CoA + NADH + H+ (R01975, EC 1.1.1.35). Catalysed by 3-hydroxyacyl-CoA dehydrogenase / enoyl-CoA hydratase / 3-hydroxybutyryl-CoA epimerase: D5400_05430; 3-hydroxyacyl-CoA dehydrogenase: D5400_06495.
Step 28: Acetoacetyl-CoA <=> Acetyl-CoA. 2 Acetyl-CoA <=> CoA + Acetoacetyl-CoA (R00238, EC 2.3.1.9). Catalysed by acetyl-CoA C-acetyltransferase: D5400_04675, D5400_05435, D5400_18610.

Cobalamin biosynthesis, anaerobic, uroporphyrinogen III => sirohydrochlorin => cobyrinate a,c-diamide (module M00924, partly present)
Step 1: Uroporphyrinogen III <=> Precorrin 2. 2 S-Adenosyl-L-methionine + Uroporphyrinogen III <=> 2 S-Adenosyl-L-homocysteine + Precorrin 2 (R03194, EC 2.1.1.107). Catalysed by uroporphyrin-III C-methyltransferase / precorrin-2 dehydrogenase / sirohydrochlorin ferrochelatase: cobA (D5400_13100); uroporphyrin-III C-methyltransferase: cobA (D5400_09195), D5400_17985.
Step 2: Precorrin 2 <=> Sirohydrochlorin. Precorrin 2 + NAD+ <=> Sirohydrochlorin + NADH + H+ (R03947, EC 1.3.1.76). Catalysed by uroporphyrin-III C-methyltransferase / precorrin-2 dehydrogenase / sirohydrochlorin ferrochelatase: cobA.
Step 3: Sirohydrochlorin <=> Cobalt-sirohydrochlorin. Sirohydrochlorin + Cobalt ion <=> Cobalt-sirohydrochlorin + 2 H+ (R05807, EC 4.99.1.3). Catalysed by sirohydrochlorin cobaltochelatase: D5400_09155.
Step 4: Cobalt-sirohydrochlorin <=> Cobalt-factor III. Cobalt-sirohydrochlorin + S-Adenosyl-L-methionine <=> Cobalt-factor III + S-Adenosyl-L-homocysteine (R05808, EC 2.1.1.151). Catalysed by precorrin-2/cobalt-factor-2 C20-methyltransferase: cobI (D5400_09170).
Step 5: Cobalt-factor III <=> Cobalt-precorrin 4. S-Adenosyl-L-methionine + Cobalt-factor III + Reduced acceptor <=> S-Adenosyl-L-homocysteine + Cobalt-precorrin 4 + Acceptor (R11580, EC 2.1.1.272). Catalysed by cobalt-precorrin 5A hydrolase / cobalt-factor III methyltransferase / precorrin-3B C17-methyltransferase: cobJ (D5400_09175).
Step 6: Cobalt-precorrin 4 <=> Cobalt-precorrin 5A. Cobalt-precorrin 4 + S-Adenosyl-L-methionine <=> Cobalt-precorrin 5A + S-Adenosyl-L-homocysteine (R05810, EC 2.1.1.271). Catalysed by precorrin-4/cobalt-precorrin-4 C11-methyltransferase: cobM (D5400_09180).
Step 7: Cobalt-precorrin 5A <=> Cobalt-precorrin 5B. Cobalt-precorrin 5A + H2O <=> Cobalt-precorrin 5B + Acetaldehyde (R07772, EC 3.7.1.12). Catalysed by cobalt-precorrin 5A hydrolase / cobalt-factor III methyltransferase / precorrin-3B C17-methyltransferase: cobJ.
Step 8: Cobalt-precorrin 5B <=> Cobalt-precorrin 6. Cobalt-precorrin 5B + S-Adenosyl-L-methionine <=> Cobalt-precorrin 6 + S-Adenosyl-L-homocysteine (R07773, EC 2.1.1.195). Catalysed by cobalt-precorrin-5B (C1)-methyltransferase: D5400_09190.
Step 9: Cobalt-precorrin 6 <=> Cobalt-dihydro-precorrin 6. Cobalt-precorrin 6 + NADH + H+ <=> Cobalt-dihydro-precorrin 6 + NAD+ (R05812, EC 1.3.1.106). Catalysed by precorrin-6A/cobalt-precorrin-6A reductase: D5400_09185.
Step 10: Cobalt-dihydro-precorrin 6 <=> Cobalt-precorrin 7. Cobalt-dihydro-precorrin 6 + S-Adenosyl-L-methionine <=> Cobalt-precorrin 7 + S-Adenosyl-L-homocysteine + CO2 (R07774, EC 2.1.1.196). Catalysed by precorrin-6B C5,15-methyltransferase / cobalt-precorrin-6B C5,C15-methyltransferase: cbiE (D5400_09165).
Step 11: Cobalt-precorrin 7 <=> Cobalt-precorrin 8. Cobalt-precorrin 7 + S-Adenosyl-L-methionine <=> Cobalt-precorrin 8 + S-Adenosyl-L-homocysteine (R07775, EC 2.1.1.289). Catalysed by precorrin-6B C5,15-methyltransferase / cobalt-precorrin-6B C5,C15-methyltransferase: cbiE.
Step 12: Cobalt-precorrin 8 <=> Cobyrinate (R05814, EC 5.4.99.60). Catalysed by precorrin-8X/cobalt-precorrin-8 methylmutase: D5400_09160.
Step 13: Cobyrinate <=> Cob(II)yrinate a,c diamide. Cobyrinate + 2 L-Glutamine + 2 ATP + 2 H2O <=> Cob(II)yrinate a,c diamide + 2 L-Glutamate + 2 ADP + 2 Orthophosphate (R05815, EC 6.3.5.11). Catalysed by cobyrinic acid a,c-diamide synthase: D5400_09200.

Tetrahydrofolate biosynthesis, GTP => THF (module M00126, partly present)
Step 1: GTP <=> Formamidopyrimidine nucleoside triphosphate. GTP + H2O <=> Formamidopyrimidine nucleoside triphosphate (R00428, EC 3.5.4.16). Catalysed by GTP cyclohydrolase IA: folE (D5400_11515).
Step 2: Formamidopyrimidine nucleoside triphosphate <=> 2,5-Diaminopyrimidine nucleoside triphosphate. Formamidopyrimidine nucleoside triphosphate + H2O <=> 2,5-Diaminopyrimidine nucleoside triphosphate + Formate (R05046, EC 3.5.4.16). Catalysed by GTP cyclohydrolase IA: folE.
Step 3: 2,5-Diaminopyrimidine nucleoside triphosphate <=> 2,5-Diamino-6-(5'-triphosphoryl-3',4'-trihydroxy-2'-oxopentyl)-amino-4-oxopyrimidine (R05048, EC 3.5.4.16). Catalysed by GTP cyclohydrolase IA: folE.
Step 4: 2,5-Diamino-6-(5'-triphosphoryl-3',4'-trihydroxy-2'-oxopentyl)-amino-4-oxopyrimidine <=> 7,8-Dihydroneopterin 3'-triphosphate. 7,8-Dihydroneopterin 3'-triphosphate + H2O <=> 2,5-Diamino-6-(5'-triphosphoryl-3',4'-trihydroxy-2'-oxopentyl)-amino-4-oxopyrimidine (R04639, EC 3.5.4.16). Catalysed by GTP cyclohydrolase IA: folE.
Step 5: 7,8-Dihydroneopterin 3'-triphosphate <=> Dihydroneopterin phosphate. Reaction R04638. No gene is listed for this step.
Step 6: Dihydroneopterin phosphate <=> 7,8-Dihydroneopterin. Reaction R04621. No gene is listed for this step.
Step 7: 7,8-Dihydroneopterin <=> 6-(Hydroxymethyl)-7,8-dihydropterin. 7,8-Dihydroneopterin <=> Glycolaldehyde + 6-(Hydroxymethyl)-7,8-dihydropterin (R03504, EC 4.1.2.25). Catalysed by 7,8-dihydroneopterin aldolase/epimerase/oxygenase: folB (D5400_11015).
Step 8: 6-(Hydroxymethyl)-7,8-dihydropterin <=> 6-Hydroxymethyl-7,8-dihydropterin diphosphate. ATP + 6-(Hydroxymethyl)-7,8-dihydropterin <=> AMP + 6-Hydroxymethyl-7,8-dihydropterin diphosphate (R03503, EC 2.7.6.3). Catalysed by 2-amino-4-hydroxy-6-hydroxymethyldihydropteridine diphosphokinase: folK (D5400_11020).
Step 9: From the product of step 7: 6-(Hydroxymethyl)-7,8-dihydropterin <=> Dihydropteroate. 6-(Hydroxymethyl)-7,8-dihydropterin + 4-Aminobenzoate <=> Dihydropteroate + H2O (R03066, EC 2.5.1.15). Catalysed by dihydropteroate synthase: folP (D5400_11010).
Step 10: From the product of step 8: 6-Hydroxymethyl-7,8-dihydropterin diphosphate <=> Dihydropteroate. 6-Hydroxymethyl-7,8-dihydropterin diphosphate + 4-Aminobenzoate <=> Diphosphate + Dihydropteroate (R03067, EC 2.5.1.15). Catalysed by dihydropteroate synthase: folP.
Step 11: Dihydropteroate <=> Dihydrofolate. ATP + Dihydropteroate + L-Glutamate <=> ADP + Orthophosphate + Dihydrofolate (R02237, EC 6.3.2.12, 6.3.2.17). Catalysed by dihydrofolate synthase / folylpolyglutamate synthase: D5400_02425.
Step 12: Dihydrofolate <=> Tetrahydrofolate. Tetrahydrofolate + NAD+ <=> Dihydrofolate + NADH + H+ (R00936, EC 1.5.1.3). Catalysed by dihydrofolate reductase: D5400_08575. Alternatively: Tetrahydrofolate + NADP+ <=> Dihydrofolate + NADPH + H+ (R00939, EC 1.5.1.3). Catalysed by dihydrofolate reductase: D5400_08575.

KDO2-lipid A biosynthesis, Raetz pathway, LpxL-LpxM type (module M00060, partly present)
Step 1: UDP-N-acetyl-alpha-D-glucosamine <=> UDP-3-O-(3-hydroxytetradecanoyl)-N-acetylglucosamine. (3R)-3-Hydroxytetradecanoyl-[acyl-carrier protein] + UDP-N-acetyl-alpha-D-glucosamine <=> Acyl-carrier protein + UDP-3-O-(3-hydroxytetradecanoyl)-N-acetylglucosamine (R04567, EC 2.3.1.129). Catalysed by UDP-N-acetylglucosamine acyltransferase: lpxA (D5400_13155).
Step 2: UDP-3-O-(3-hydroxytetradecanoyl)-N-acetylglucosamine <=> UDP-3-O-(3-hydroxytetradecanoyl)-D-glucosamine. UDP-3-O-(3-hydroxytetradecanoyl)-N-acetylglucosamine + H2O <=> UDP-3-O-(3-hydroxytetradecanoyl)-D-glucosamine + Acetate (R04587, EC 3.5.1.108). Catalysed by UDP-3-O-[3-hydroxymyristoyl] N-acetylglucosamine deacetylase: D5400_08380.
Step 3: UDP-3-O-(3-hydroxytetradecanoyl)-D-glucosamine <=> UDP-2,3-bis(3-hydroxytetradecanoyl)glucosamine. UDP-3-O-(3-hydroxytetradecanoyl)-D-glucosamine + (3R)-3-Hydroxytetradecanoyl-[acyl-carrier protein] <=> UDP-2,3-bis(3-hydroxytetradecanoyl)glucosamine + Acyl-carrier protein (R04550, EC 2.3.1.191). Catalysed by UDP-3-O-[3-hydroxymyristoyl] glucosamine N-acyltransferase: lpxD (D5400_13165).
Step 4: UDP-2,3-bis(3-hydroxytetradecanoyl)glucosamine <=> Lipid X. UDP-2,3-bis(3-hydroxytetradecanoyl)glucosamine + H2O <=> UMP + Lipid X (R04549, EC 3.6.1.54). Catalysed by UDP-2,3-diacylglucosamine hydrolase: D5400_13150.
Step 5: UDP-2,3-bis(3-hydroxytetradecanoyl)glucosamine + Lipid X <=> Lipid A disaccharide. UDP-2,3-bis(3-hydroxytetradecanoyl)glucosamine + Lipid X <=> UDP + Lipid A disaccharide (R04606, EC 2.4.1.182). Catalysed by lipid-A-disaccharide synthase: D5400_13145.
Step 6: Lipid A disaccharide <=> 2,3,2'3'-Tetrakis(3-hydroxytetradecanoyl)-D-glucosaminyl-1,6-beta-D-glucosamine 1,4'-bisphosphate. ATP + Lipid A disaccharide <=> ADP + 2,3,2'3'-Tetrakis(3-hydroxytetradecanoyl)-D-glucosaminyl-1,6-beta-D-glucosamine 1,4'-bisphosphate (R04657, EC 2.7.1.130). Catalysed by tetraacyldisaccharide 4'-kinase: D5400_18890.
Step 7: 2,3,2'3'-Tetrakis(3-hydroxytetradecanoyl)-D-glucosaminyl-1,6-beta-D-glucosamine 1,4'-bisphosphate <=> 3-Deoxy-D-manno-octulosonyl-lipid IV(A). 2,3,2'3'-Tetrakis(3-hydroxytetradecanoyl)-D-glucosaminyl-1,6-beta-D-glucosamine 1,4'-bisphosphate + CMP-3-deoxy-D-manno-octulosonate <=> 3-Deoxy-D-manno-octulosonyl-lipid IV(A) + CMP (R04658, EC 2.4.99.12). Catalysed by 3-deoxy-D-manno-octulosonic-acid transferase: D5400_18895.
Step 8: 3-Deoxy-D-manno-octulosonyl-lipid IV(A) <=> KDO2-lipid IVA. 3-Deoxy-D-manno-octulosonyl-lipid IV(A) + CMP-3-deoxy-D-manno-octulosonate <=> KDO2-lipid IVA + CMP (R05074, EC 2.4.99.13). Catalysed by 3-deoxy-D-manno-octulosonic-acid transferase: D5400_18895.
Step 9: KDO2-lipid IVA <=> Lauroyl-KDO2-lipid IV(A). Dodecanoyl-[acyl-carrier protein] + KDO2-lipid IVA <=> Lauroyl-KDO2-lipid IV(A) + Acyl-carrier protein (R05146, EC 2.3.1.241). Catalysed by Kdo2-lipid IVA lauroyltransferase/acyltransferase: D5400_09215.
Step 10: Lauroyl-KDO2-lipid IV(A) <=> KDO2-lipid A. Reaction R05075. No gene is listed for this step.

Cobalamin biosynthesis, cobyrinate a,c-diamide => cobalamin (module M00122, partly present)
Step 1: Cob(II)yrinate a,c diamide <=> Adenosyl cobyrinate a,c diamide. 2 ATP + 2 Cob(II)yrinate a,c diamide + [Reduced NADPH---hemoprotein reductase] <=> 2 Triphosphate + 2 Adenosyl cobyrinate a,c diamide + [Oxidized NADPH---hemoprotein reductase] (R12184, EC 2.5.1.17). Catalysed by cob(I)alamin adenosyltransferase: D5400_20880; cob(I)alamin adenosyltransferase: cobO (D5400_09135).
Step 2: Adenosyl cobyrinate a,c diamide <=> Adenosyl cobyrinate hexaamide. Adenosyl cobyrinate a,c diamide + 4 L-Glutamine + 4 ATP + 4 H2O <=> Adenosyl cobyrinate hexaamide + 4 L-Glutamate + 4 Orthophosphate + 4 ADP (R05225, EC 6.3.5.10). Catalysed by adenosylcobyric acid synthase: D5400_09105.
Step 3: Adenosyl cobyrinate hexaamide <=> Adenosyl cobinamide. ATP + Adenosyl cobyrinate hexaamide + (R)-1-Aminopropan-2-ol <=> ADP + Orthophosphate + Adenosyl cobinamide (R07302, EC 6.3.1.10). Catalysed by adenosylcobinamide-phosphate synthase: D5400_09210.
Step 4: Adenosyl cobinamide <=> Adenosyl cobinamide phosphate. Adenosyl cobinamide + ATP <=> Adenosyl cobinamide phosphate + ADP (R05221, EC 2.7.1.156). Catalysed by adenosylcobinamide kinase / adenosylcobinamide-phosphate guanylyltransferase: D5400_09115. Alternatively: Adenosyl cobinamide + GTP <=> Adenosyl cobinamide phosphate + GDP (R06558, EC 2.7.1.156). Catalysed by adenosylcobinamide kinase / adenosylcobinamide-phosphate guanylyltransferase: D5400_09115.
  Alternative to steps 3-4: Adenosyl cobyrinate hexaamide <=> Adenosyl cobinamide phosphate. Adenosyl cobyrinate hexaamide + D-1-Aminopropan-2-ol O-phosphate + ATP <=> Adenosyl cobinamide phosphate + ADP + Orthophosphate (R06529, EC 6.3.1.10). Catalysed by adenosylcobinamide-phosphate synthase: D5400_09210.
Step 5: Adenosyl cobinamide phosphate <=> Adenosine-GDP-cobinamide. Adenosyl cobinamide phosphate + GTP <=> Adenosine-GDP-cobinamide + Diphosphate (R05222, EC 2.7.7.62). Catalysed by adenosylcobinamide kinase / adenosylcobinamide-phosphate guanylyltransferase: D5400_09115.
Step 6: New starting compound: Dimethylbenzimidazole <=> N1-(5-Phospho-alpha-D-ribosyl)-5,6-dimethylbenzimidazole. Nicotinate D-ribonucleotide + Dimethylbenzimidazole <=> Nicotinate + N1-(5-Phospho-alpha-D-ribosyl)-5,6-dimethylbenzimidazole + H+ (R04148, EC 2.4.2.21). Catalysed by nicotinate-nucleotide--dimethylbenzimidazole phosphoribosyltransferase: cobT (D5400_10885).
Step 7: N1-(5-Phospho-alpha-D-ribosyl)-5,6-dimethylbenzimidazole <=> alpha-Ribazole. Reaction R04594. No gene is listed for this step.
Step 8: Adenosine-GDP-cobinamide + alpha-Ribazole <=> Cobamide coenzyme. Cobamide coenzyme + GMP <=> Adenosine-GDP-cobinamide + alpha-Ribazole (R05223, EC 2.7.8.26). Catalysed by adenosylcobinamide-GDP ribazoletransferase: cobS (D5400_10880).

Cobalamin biosynthesis, aerobic, uroporphyrinogen III => precorrin 2 => cobyrinate a,c-diamide (module M00925, partly present)
Step 1: Uroporphyrinogen III <=> Precorrin 2. Reaction R03194 (cobA, D5400_17985), as in step 1 of module M00924.
Step 2: Precorrin 2 <=> Precorrin 3A. S-Adenosyl-L-methionine + Precorrin 2 <=> S-Adenosyl-L-homocysteine + Precorrin 3A + H+ (R03948, EC 2.1.1.130). Catalysed by precorrin-2/cobalt-factor-2 C20-methyltransferase: cobI.
Step 3: Precorrin 3A <=> Precorrin 3B. Reaction R05217. No gene is listed for this step.
Step 4: Precorrin 3B <=> Precorrin 4. S-Adenosyl-L-methionine + Precorrin 3B <=> S-Adenosyl-L-homocysteine + Precorrin 4 (R05180, EC 2.1.1.131). Catalysed by cobalt-precorrin 5A hydrolase / cobalt-factor III methyltransferase / precorrin-3B C17-methyltransferase: cobJ.
Step 5: Precorrin 4 <=> Precorrin 5. S-Adenosyl-L-methionine + Precorrin 4 <=> S-Adenosyl-L-homocysteine + Precorrin 5 (R05181, EC 2.1.1.133). Catalysed by precorrin-4/cobalt-precorrin-4 C11-methyltransferase: cobM.
